SRR9275297.asm1 (Gibbons-Lab/2021_microbiome_course_data): Sterol Biosynthesis
Organism: an organism or community that the file does not name
4 reactions and 1 gene.
The model file names no subsystems; reactions are grouped by the subsystem or pathway that their identifiers have in BiGG, VMH, KEGG or MetaCyc, so a group may be only a fragment of its pathway.

1. Hydroxymethylglutaryl CoA reductase (HMGCOAR), EC 1.1.1.34
   CoA + R Mevalonate + 2 NADP+ <=> 2 H+ + Hydroxymethylglutaryl CoA + 2 NADPH  (cytosol)

2. Mevalonate kinase  atp (MEVK1), EC 2.7.1.36
   ATP + R Mevalonate => R 5 Phosphomevalonate + ADP + H+  (cytosol)
   Genes: k141_20_19

3. Phosphomevalonate kinase (PMEVK), EC 2.7.4.2
   R 5 Phosphomevalonate + ATP => R 5 Diphosphomevalonate + ADP  (cytosol)

4. Diphosphomevalonate decarboxylase (DPMVD), EC 4.1.1.33
   R 5 Diphosphomevalonate + ATP => ADP + CO2 + Isopentenyl diphosphate + Phosphate  (cytosol)